Glycerophospholipid metabolism in Escherichia coli NCCP15657 (part 2 of 2)
Subsystem of AGORA2 Escherichia coli NCCP15657, a genome-scale metabolic model of Escherichia coli NCCP15657, version 2.01. It holds 208 reactions and 73 genes.

105. isotetradecanoyl-1-acylglycerol-3-phosphate O-acyltransferase, EC 2.3.1.51
   1-isotetradecanoyl-sn-glycerol 3-phosphate (12-methyl-tridecanoyl, iso-C14) + fa1coa,Iso-C14:0 CoA Isotetradecanoyl-CoA => CoA + H+ + 1,2-diisotetradecanoyl-sn-glycerol 3-phosphate (12-methyl-tridecanoyl, iso-C14)  (cytosol)
   Genes: WAK_RS0114090 or WP_000965712.1

106. isotetradecanoyl-phosphatidate cytidylyltransferase, EC 2.7.7.41
   CTP + H+ + 1,2-diisotetradecanoyl-sn-glycerol 3-phosphate (12-methyl-tridecanoyl, iso-C14) => CDP-1,2-diisotetradecanoylglycerol (12-methyl-tridecanoyl, iso-C14) + Diphosphate  (cytosol)
   Genes: WP_000922446.1 or WAK_RS0103205 or WAK_RS0117620

107. isotetradecanoyl-CDPdiacylglycerolsn-glycerol-3-phosphate 3-phosphatidyltransferase, EC 2.7.8.5
   CDP-1,2-diisotetradecanoylglycerol (12-methyl-tridecanoyl, iso-C14) + Glycerol 3-phosphate => CMP + H+ + Phosphatidylglycerophosphate (12-methyltridecanoyl, iso-C14)  (cytosol)
   Genes: WAK_RS0117615 or WP_001160187.1 or WAK_RS0105885

108. isotetradecanoyl-Phosphatidylglycerophosphate phosphohydrolase, EC 3.1.3.27
   H2O + Phosphatidylglycerophosphate (12-methyltridecanoyl, iso-C14) => Phosphatidylglycerol (12-methyltridecanoyl, iso-C14) + phosphate  (cytosol)
   Genes: (WAK_RS0118675 or WP_000154044.1) or (WP_001256538.1 or WAK_RS0117115)

109. isotetradecanoyl-CDPdiacylglycerol-serine O-phosphatidyltransferase, EC 2.7.8.8
   CDP-1,2-diisotetradecanoylglycerol (12-methyl-tridecanoyl, iso-C14) + L-serine => CMP + H+ + Phosphatidylserine (12-methyl-tridecanoyl, iso-C14)  (cytosol)
   Genes: WAK_RS0111905

110. isotetradecanoyl-phosphatidylserine decarboxylase, EC 4.1.1.65
   H+ + Phosphatidylserine (12-methyl-tridecanoyl, iso-C14) => CO2 + Phosphatidylethanolamine (12-methyl-tridecanoyl, iso-C14)  (cytosol)
   Genes: WAK_RS0101945

111. isopentadecanoyl-glycerol-3-phosphate O-acyltransferase, EC 2.3.1.15
   Glycerol 3-phosphate + H+ + fa3coa,Iso-C15:0 CoA Isopentadecanoyl-CoA => 1-isopentadecanoyl-sn-glycerol 3-phosphate (13-methyl-tetradecanoyl, iso-C15) + CoA  (cytosol)
   Genes: (WP_001272796.1 or WAK_RS0101350) or (WAK_RS0114275 and WAK_RS0116285)

112. isopentadecanoyl-1-acylglycerol-3-phosphate O-acyltransferase, EC 2.3.1.51
   1-isopentadecanoyl-sn-glycerol 3-phosphate (13-methyl-tetradecanoyl, iso-C15) + fa3coa,Iso-C15:0 CoA Isopentadecanoyl-CoA => CoA + H+ + 1,2-diisopentadecanoyl-sn-glycerol 3-phosphate (13-methyl-tetradecanoyl, iso-C15)  (cytosol)
   Genes: WP_000965712.1 or WAK_RS0114090

113. isopentadecanoyl-phosphatidate cytidylyltransferase, EC 2.7.7.41
   CTP + H+ + 1,2-diisopentadecanoyl-sn-glycerol 3-phosphate (13-methyl-tetradecanoyl, iso-C15) => CDP-1,2-diisopentadecanoylglycerol (13-methyl-tetradecanoyl, iso-C15) + Diphosphate  (cytosol)
   Genes: WAK_RS0117620 or WAK_RS0103205 or WP_000922446.1

114. isopentadecanoyl-CDPdiacylglycerolsn-glycerol-3-phosphate 3-phosphatidyltransferase, EC 2.7.8.5
   CDP-1,2-diisopentadecanoylglycerol (13-methyl-tetradecanoyl, iso-C15) + Glycerol 3-phosphate => CMP + H+ + Phosphatidylglycerophosphate (13-methyltetradecanoyl, iso-C15)  (cytosol)
   Genes: WAK_RS0117615 or WP_001160187.1 or WAK_RS0105885

115. isopentadecanoyl-Phosphatidylglycerophosphate phosphohydrolase, EC 3.1.3.27
   H2O + Phosphatidylglycerophosphate (13-methyltetradecanoyl, iso-C15) => Phosphatidylglycerol (13-methyltetradecanoyl, iso-C15) + phosphate  (cytosol)
   Genes: (WAK_RS0118675 or WP_000154044.1) or (WAK_RS0117115 or WP_001256538.1)

116. isopentadecanoyl-CDPdiacylglycerol-serine O-phosphatidyltransferase, EC 2.7.8.8
   CDP-1,2-diisopentadecanoylglycerol (13-methyl-tetradecanoyl, iso-C15) + L-serine => CMP + H+ + Phosphatidylserine (13-methyl-tetradecanoyl, iso-C15)  (cytosol)
   Genes: WAK_RS0111905

117. isopentadecanoyl-phosphatidylserine decarboxylase, EC 4.1.1.65
   H+ + Phosphatidylserine (13-methyl-tetradecanoyl, iso-C15) => CO2 + Phosphatidylethanolamine (13-methyl-tetradecanoyl, iso-C15)  (cytosol)
   Genes: WAK_RS0101945

118. isohexadecanoyl-glycerol-3-phosphate O-acyltransferase, EC 2.3.1.15
   Glycerol 3-phosphate + H+ + fa6coa,Iso-C16:0 CoA Isohexadecanoyl-CoA => 1-isohexadecanoyl-sn-glycerol 3-phosphate (14-methyl-pentadecanoyl, iso-C16) + CoA  (cytosol)
   Genes: (WAK_RS0101350 or WP_001272796.1) or (WAK_RS0116285 and WAK_RS0114275)

119. isohexadecanoyl-1-acylglycerol-3-phosphate O-acyltransferase, EC 2.3.1.51
   1-isohexadecanoyl-sn-glycerol 3-phosphate (14-methyl-pentadecanoyl, iso-C16) + fa6coa,Iso-C16:0 CoA Isohexadecanoyl-CoA => CoA + H+ + 1,2-diisohexadecanoyl-sn-glycerol 3-phosphate (14-methyl-pentadecanoyl, iso-C16)  (cytosol)
   Genes: WP_000965712.1 or WAK_RS0114090

120. isohexadecanoyl-phosphatidate cytidylyltransferase, EC 2.7.7.41
   CTP + H+ + 1,2-diisohexadecanoyl-sn-glycerol 3-phosphate (14-methyl-pentadecanoyl, iso-C16) => CDP-1,2-diisohexadecanoylglycerol (14-methyl-pentadecanoyl, iso-C16) + Diphosphate  (cytosol)
   Genes: WP_000922446.1 or WAK_RS0117620 or WAK_RS0103205

121. isohexadecanoyl-CDPdiacylglycerolsn-glycerol-3-phosphate 3-phosphatidyltransferase, EC 2.7.8.5
   CDP-1,2-diisohexadecanoylglycerol (14-methyl-pentadecanoyl, iso-C16) + Glycerol 3-phosphate => CMP + H+ + Phosphatidylglycerophosphate (14-methylpentadecanoyl, iso-C16)  (cytosol)
   Genes: WAK_RS0105885 or WP_001160187.1 or WAK_RS0117615

122. isohexadecanoyl-Phosphatidylglycerophosphate phosphohydrolase, EC 3.1.3.27
   H2O + Phosphatidylglycerophosphate (14-methylpentadecanoyl, iso-C16) => Phosphatidylglycerol (14-methylpentadecanoyl, iso-C16) + phosphate  (cytosol)
   Genes: (WAK_RS0118675 or WP_000154044.1) or (WP_001256538.1 or WAK_RS0117115)

123. isohexadecanoyl-CDPdiacylglycerol-serine O-phosphatidyltransferase, EC 2.7.8.8
   CDP-1,2-diisohexadecanoylglycerol (14-methyl-pentadecanoyl, iso-C16) + L-serine => CMP + H+ + Phosphatidylserine (14-methyl-pentadecanoyl, iso-C16)  (cytosol)
   Genes: WAK_RS0111905

124. isohexadecanoyl-phosphatidylserine decarboxylase, EC 4.1.1.65
   H+ + Phosphatidylserine (14-methyl-pentadecanoyl, iso-C16) => CO2 + Phosphatidylethanolamine (14-methyl-pentadecanoyl, iso-C16)  (cytosol)
   Genes: WAK_RS0101945

125. isoheptadecanoyl-glycerol-3-phosphate O-acyltransferase, EC 2.3.1.15
   Glycerol 3-phosphate + fa11coa, Iso-C17:0 CoA Isoheptadecanoyl-CoA => 1-isoheptadecanoyl-sn-glycerol 3-phosphate (15-methyl-hexadecanoyl, iso-C17) + CoA  (cytosol)
   Genes: (WP_001272796.1 or WAK_RS0101350) or (WAK_RS0116285 and WAK_RS0114275)

126. isoheptadecanoyl-1-acylglycerol-3-phosphate O-acyltransferase, EC 2.3.1.51
   1-isoheptadecanoyl-sn-glycerol 3-phosphate (15-methyl-hexadecanoyl, iso-C17) + fa11coa, Iso-C17:0 CoA Isoheptadecanoyl-CoA => CoA + 1,2-diisoheptadecanoyl-sn-glycerol 3-phosphate (15-methyl-hexadecanoyl, iso-C17)  (cytosol)
   Genes: WAK_RS0114090 or WP_000965712.1

127. isoheptadecanoyl-phosphatidate cytidylyltransferase, EC 2.7.7.41
   CTP + H+ + 1,2-diisoheptadecanoyl-sn-glycerol 3-phosphate (15-methyl-hexadecanoyl, iso-C17) => CDP-1,2-diisoheptadecanoylglycerol (15-methyl-hexadecanoyl, iso-C17) + Diphosphate  (cytosol)
   Genes: WP_000922446.1 or WAK_RS0117620 or WAK_RS0103205

128. isoheptadecanoyl-CDPdiacylglycerolsn-glycerol-3-phosphate 3-phosphatidyltransferase, EC 2.7.8.5
   CDP-1,2-diisoheptadecanoylglycerol (15-methyl-hexadecanoyl, iso-C17) + Glycerol 3-phosphate => CMP + H+ + Phosphatidylglycerophosphate (15-methyl-hexadecanoyl, iso-C17)  (cytosol)
   Genes: WP_001160187.1 or WAK_RS0105885 or WAK_RS0117615

129. isoheptadecanoyl-Phosphatidylglycerophosphate phosphohydrolase, EC 3.1.3.27
   H2O + Phosphatidylglycerophosphate (15-methyl-hexadecanoyl, iso-C17) => Phosphatidylglycerol (15-methyl-hexadecanoyl, iso-C17) + phosphate  (cytosol)
   Genes: (WAK_RS0118675 or WP_000154044.1) or (WP_001256538.1 or WAK_RS0117115)

130. isoheptadecanoyl-CDPdiacylglycerol-serine O-phosphatidyltransferase, EC 2.7.8.8
   CDP-1,2-diisoheptadecanoylglycerol (15-methyl-hexadecanoyl, iso-C17) + L-serine => CMP + H+ + Phosphatidylserine (15-methyl-hexadecanoyl, iso-C17)  (cytosol)
   Genes: WAK_RS0111905

131. isoheptadecanoyl-phosphatidylserine decarboxylase, EC 4.1.1.65
   H+ + Phosphatidylserine (15-methyl-hexadecanoyl, iso-C17) => CO2 + Phosphatidylethanolamine (15-methyl-hexadecanoyl, iso-C17)  (cytosol)
   Genes: WAK_RS0101945

132. Glycerol-3-Phosphate Dehydrogenase (NAD), EC 1.1.1.94
   Glycerol 3-phosphate + NAD+ <=> Dihydroxyacetone phosphate + H+ + NADH  (cytosol)
   Genes: WAK_RS0106490 or WAK_RS0106490

133. Alkaline Phosphatase, EC 3.1.3.1
   Dihydroxyacetone phosphate + H2O => glycerone + phosphate  (cytosol)
   Genes: (WP_001351506.1 or WAK_RS0118505) or WP_000114267.1

134. Acyl-CoA:glycerone-phosphate O-acyltransferase
   Acyl coenzyme A + Dihydroxyacetone phosphate <=> 1-acylglycerone 3-phosphate(2-) + CoA + H+  (cytosol)
   Genes: WAK_RS0124020 or WP_001122789.1

135. glycerol-3-phosphate dehydrogenase (NADP), EC 1.1.1.94
   Glycerol 3-phosphate + NADP+ => Dihydroxyacetone phosphate + H+ + NADPH  (cytosol)
   Genes: WAK_RS0106490 or WAK_RS0106490

136. glycerol-3-phosphate dehydrogenase (ubiquinone-8), EC 1.1.99.5
   Glycerol 3-phosphate + Ubiquinone-8 => Dihydroxyacetone phosphate + Ubiquinol-8  (cytosol)
   Genes: WP_000448147.1

137. glycerol-3-phosphate dehydrogenase (menaquinone-8), EC 1.1.99.5
   Glycerol 3-phosphate + Menaquinone 8 => Dihydroxyacetone phosphate + Menaquinol 8  (cytosol)
   Genes: WAK_RS0108715 or ((WAK_RS0110235 or WP_001209911.1) and (WP_000857257.1 or WAK_RS0110230))

138. glycerol-3-phosphate dehydrogenase (demethylmenaquinone-8), EC 1.1.99.5
   2-Demethylmenaquinone 8 + Glycerol 3-phosphate => 2-Demethylmenaquinol 8 + Dihydroxyacetone phosphate  (cytosol)
   Genes: WAK_RS0108715 or ((WAK_RS0110235 or WP_001209911.1) and (WAK_RS0110230 or WP_000857257.1))

139. glycerol 3 phosphate dehydrogenase FAD irreversible
   FAD + Glycerol 3-phosphate => Dihydroxyacetone phosphate + FADH2  (cytosol)
   Genes: (WP_001209911.1 or WAK_RS0110235) or WAK_RS0108715 or (WAK_RS0110230 or WP_000857257.1) or WP_000448147.1

140. Glycerol:NADP+ Oxidoreductase, EC 1.1.1.72
   Glycerol + NADP+ <=> D-Glyceraldehyde + H+ + NADPH  (cytosol)
   Genes: WP_001058807.1

141. Phosphatidylserine syntase (n-C14:0), EC 2.7.8.8
   CDP-1,2-ditetradecanoylglycerol + L-serine => CMP + H+ + phosphatidylserine (ditetradecanoyl, n-C14:0)  (cytosol)
   Genes: WAK_RS0111905

142. Phosphatidylserine decarboxylase (n-C14:0), EC 4.1.1.65
   H+ + phosphatidylserine (ditetradecanoyl, n-C14:0) => CO2 + phosphatidylethanolamine (ditetradecanoyl, n-C14:0)  (cytosol)
   Genes: WAK_RS0101945

143. N-Acyl-L-amino-acid amidohydrolase
   N-Acyl-L-amino acid + H2O <=> R total + H+ + L-2-Amino acid  (cytosol)
   Genes: WP_001277801.1

144. 2-Lysophosphatidylcholine acylhydrolase
   2 H2O + Phosphatidylcholine <=> R total 2 position + R total + sn-Glycero-3-phosphocholine + 2 H+  (cytosol)
   Genes: WP_000299879.1

145. L-2-Lysophosphatidylethanolamine aldehydohydrolase
   2-Acyl-sn-glycero-3-phosphoethanolamine + H2O <=> R total + sn-Glycero-3-phosphoethanolamine  (cytosol)
   Genes: WP_000299879.1

146. Glycerophosphodiester phosphodiesterase (Glycerophosphoethanolamine), EC 3.1.4.46
   sn-Glycero-3-phosphoethanolamine + H2O => Ethanolamine + Glycerol 3-phosphate + H+  (cytosol)
   Genes: (WP_000768973.1 or WAK_RS0108830 or WP_000073590.1) or WAK_RS0110220

147. Glycerophosphodiester Phosphodiesterase (Glycerophosphocholine), EC 3.1.4.2, 3.1.4.46
   sn-Glycero-3-phosphocholine + H2O => Choline + Glycerol 3-phosphate + H+  (cytosol)
   Genes: (WAK_RS0108830 or WP_000073590.1 or WP_000768973.1) or WAK_RS0110220

148. Choline dehydrogenase (NADP)
   Choline + NADP+ <=> betaine aldehyde + H+ + NADPH  (cytosol)
   Genes: WAK_RS0116925 or WAK_RS0100105 or WAK_RS0109595 or WAK_RS1000000127250 or WP_000855625.1 or WAK_RS0118255 or WP_000737352.1 or WAK_RS0115520

149. 6-carboxyhexanoate-CoA ligase, EC 6.2.1.14
   ATP + CoA + Pimelate => AMP + Pimeloyl-CoA + Diphosphate  (cytosol)

150. diacylglycerol kinase (n-C12:0), EC 2.7.1.107
   1,2-Diacyl-sn-glycerol (didodecanoyl, n-C12:0) + ATP => ADP + H+ + 1,2-didodecanoyl-sn-glycerol 3-phosphate  (cytosol)
   Genes: WP_000002907.1 or WAK_RS0101355

151. diacylglycerol kinase (n-C14:0), EC 2.7.1.107
   1,2-Diacyl-sn-glycerol (ditetradecanoyl, n-C14:0) + ATP => ADP + H+ + 1,2-ditetradecanoyl-sn-glycerol 3-phosphate  (cytosol)
   Genes: WAK_RS0101355 or WP_000002907.1

152. diacylglycerol kinase (n-C14:1), EC 2.7.1.107
   1,2-Diacyl-sn-glycerol (ditetradec-7-enoyl, n-C14:1) + ATP => ADP + H+ + 1,2-ditetradec-7-enoyl-sn-glycerol 3-phosphate  (cytosol)
   Genes: WP_000002907.1 or WAK_RS0101355

153. diacylglycerol kinase (n-C16:0), EC 2.7.1.107
   1,2-Diacyl-sn-glycerol (dihexadecanoyl, n-C16:0) + ATP => ADP + H+ + 1,2-dihexadecanoyl-sn-glycerol 3-phosphate  (cytosol)
   Genes: WAK_RS0101355 or WP_000002907.1

154. diacylglycerol kinase (n-C16:1), EC 2.7.1.107
   1,2-Diacyl-sn-glycerol (dihexadec-9-enoyl, n-C16:1) + ATP => ADP + H+ + 1,2-dihexadec-9-enoyl-sn-glycerol 3-phosphate  (cytosol)
   Genes: WP_000002907.1 or WAK_RS0101355

155. diacylglycerol kinase (n-C18:0), EC 2.7.1.107
   1,2-Diacyl-sn-glycerol (dioctadecanoyl, n-C18:0) + ATP => ADP + H+ + 1,2-dioctadecanoyl-sn-glycerol 3-phosphate  (cytosol)
   Genes: WAK_RS0101355 or WP_000002907.1

156. diacylglycerol kinase (n-C18:1), EC 2.7.1.107
   1,2-Diacyl-sn-glycerol (dioctadec-11-enoyl, n-C18:1) + ATP => ADP + H+ + 1,2-dioctadec-11-enoyl-sn-glycerol 3-phosphate  (cytosol)
   Genes: WAK_RS0101355 or WP_000002907.1

157. Ethanolamine-Phosphate Cytidylyltransferase, EC 2.7.7.14
   (2-Aminoethyl)phosphonate + CTP + H+ => CMP-2-aminoethylphosphonate + Diphosphate  (cytosol)
   Genes: WAK_RS0119690

158. 2-Acyl-sn-glycero-3-phosphocholine acylhydrolase
   2-Acyl-Sn-Glycero-3-Phosphocholine + H2O => R total + sn-Glycero-3-phosphocholine + H+  (cytosol)
   Genes: WP_000299879.1

159. Phosphatidylcholine:Sterol O-Acyltransferase, EC 2.3.1.43
   cholesterol + Phosphatidylcholine => lysophosphatidylcholine + cholesterol ester  (cytosol)
   Genes: WAK_RS0120355 or WP_000118827.1 or WP_000524975.1

160. Lysophospholipase
   H2O + lysophosphatidylcholine => R total + sn-Glycero-3-phosphocholine + H+  (cytosol)
   Genes: WP_000299879.1

161. Lysolecithin 2,3-acylmutase
   2-Acyl-Sn-Glycero-3-Phosphocholine <=> lysophosphatidylcholine  (cytosol)
   Genes: WP_000071134.1 or WAK_RS0114875

162. anteisoheptadecanoyl-Diacylglycerol kinase, EC 2.7.1.107
   1,2-Dianteisoheptadecanoyl-sn-glycerol + ATP => ADP + H+ + 1,2-dianteisoheptadecanoyl-sn-glycerol 3-phosphate (14-methyl-hexadecanoyl, anteiso-C17)  (cytosol)
   Genes: WAK_RS0101355 or WP_000002907.1

163. anteisopentadecanoyl-Diacylglycerol kinase, EC 2.7.1.107
   1,2-Dianteisopentadecanoyl-sn-glycerol + ATP => ADP + H+ + 1,2-dianteisopentadecanoyl-sn-glycerol 3-phosphate (12-methyl-tetradecanoyl, anteiso-C15)  (cytosol)
   Genes: WAK_RS0101355 or WP_000002907.1

164. isoheptadecanoyl-Diacylglycerol kinase, EC 2.7.1.107
   1,2-Diisoheptadecanoyl-sn-glycerol + ATP => ADP + H+ + 1,2-diisoheptadecanoyl-sn-glycerol 3-phosphate (15-methyl-hexadecanoyl, iso-C17)  (cytosol)
   Genes: WP_000002907.1 or WAK_RS0101355

165. isohexadecanoyl-Diacylglycerol kinase, EC 2.7.1.107
   1,2-Diisohexadecanoyl-sn-glycerol + ATP => ADP + H+ + 1,2-diisohexadecanoyl-sn-glycerol 3-phosphate (14-methyl-pentadecanoyl, iso-C16)  (cytosol)
   Genes: WP_000002907.1 or WAK_RS0101355

166. isopentadecanoyl-Diacylglycerol kinase, EC 2.7.1.107
   1,2-Diisopentadecanoyl-sn-glycerol + ATP => ADP + H+ + 1,2-diisopentadecanoyl-sn-glycerol 3-phosphate (13-methyl-tetradecanoyl, iso-C15)  (cytosol)
   Genes: WP_000002907.1 or WAK_RS0101355

167. isotetradecanoyl-Diacylglycerol kinase, EC 2.7.1.107
   1,2-Diisotetradecanoyl-sn-glycerol + ATP => ADP + H+ + 1,2-diisotetradecanoyl-sn-glycerol 3-phosphate (12-methyl-tridecanoyl, iso-C14)  (cytosol)
   Genes: WAK_RS0101355 or WP_000002907.1

168. Lysophospholipase L1 (2-acylglycerophosphoethanolamine, n-C12:0), EC 3.1.1.5
   1-Acyl-sn-glycero-3-phosphoethanolamine (n-C12:0) + H2O => laurate + sn-Glycero-3-phosphoethanolamine + H+  (cytosol)
   Genes: WP_000487654.1 or WAK_RS0107890

169. Lysophospholipase L1 (2-acylglycerophosphoethanolamine, n-C14:0), EC 3.1.1.5
   1-Acyl-sn-glycero-3-phosphoethanolamine (n-C14:0) + H2O => sn-Glycero-3-phosphoethanolamine + H+ + tetradecanoate (n-C14:0)  (cytosol)
   Genes: WAK_RS0107890 or WP_000487654.1

170. Lysophospholipase L1 (2-acylglycerophosphoethanolamine, n-C14:1), EC 3.1.1.5
   1-Acyl-sn-glycero-3-phosphoethanolamine (n-C14:1) + H2O => sn-Glycero-3-phosphoethanolamine + H+ + tetradecenoate (n-C14:1)  (cytosol)
   Genes: WAK_RS0107890 or WP_000487654.1

171. Lysophospholipase L1 (2-acylglycerophosphoethanolamine, n-C16:0), EC 3.1.1.5
   1-Acyl-sn-glycero-3-phosphoethanolamine (n-C16:0) + H2O => sn-Glycero-3-phosphoethanolamine + H+ + Hexadecanoate (n-C16:0)  (cytosol)
   Genes: WAK_RS0107890 or WP_000487654.1

172. Lysophospholipase L1 (2-acylglycerophosphoethanolamine, n-C16:1), EC 3.1.1.5
   1-Acyl-sn-glycero-3-phosphoethanolamine (n-C16:1) + H2O => sn-Glycero-3-phosphoethanolamine + H+ + Hexadecenoate (n-C16:1)  (cytosol)
   Genes: WAK_RS0107890 or WP_000487654.1

173. Lysophospholipase L1 (2-acylglycerophosphoethanolamine, n-C18:0), EC 3.1.1.5
   1-Acyl-sn-glycero-3-phosphoethanolamine (n-C18:0) + H2O => sn-Glycero-3-phosphoethanolamine + H+ + octadecanoate (n-C18:0)  (cytosol)
   Genes: WAK_RS0107890 or WP_000487654.1

174. Lysophospholipase L1 (2-acylglycerophosphoethanolamine, n-C18:1), EC 3.1.1.5
   1-Acyl-sn-glycero-3-phosphoethanolamine (n-C18:1) + H2O => sn-Glycero-3-phosphoethanolamine + H+ + octadecenoate (n-C18:1)  (cytosol)
   Genes: WAK_RS0107890 or WP_000487654.1

175. Lysophospholipase L1 (2-acylglycerophosphoglycerol, n-C12:0), EC 3.1.1.5
   1-Acyl-sn-glycero-3-phosphoglycerol (n-C12:0) + H2O => laurate + Glycerophosphoglycerol + H+  (cytosol)
   Genes: WAK_RS0107890 or WP_000487654.1

176. Glycerophosphodiester phosphodiesterase (Glycerophosphoglycerol), EC 3.1.4.46
   Glycerophosphoglycerol + H2O => Glycerol 3-phosphate + Glycerol + H+  (cytosol)
   Genes: (WP_000073590.1 or WAK_RS0108830 or WP_000768973.1) or WAK_RS0110220

177. Lysophospholipase L1 (2-acylglycerophosphoglycerol, n-C14:0), EC 3.1.1.5
   1-Acyl-sn-glycero-3-phosphoglycerol (n-C14:0) + H2O => Glycerophosphoglycerol + H+ + tetradecanoate (n-C14:0)  (cytosol)
   Genes: WP_000487654.1 or WAK_RS0107890

178. Lysophospholipase L1 (2-acylglycerophosphoglycerol, n-C14:1), EC 3.1.1.5
   1-Acyl-sn-glycero-3-phosphoglycerol (n-C14:1) + H2O => Glycerophosphoglycerol + H+ + tetradecenoate (n-C14:1)  (cytosol)
   Genes: WP_000487654.1 or WAK_RS0107890

179. Lysophospholipase L1 (2-acylglycerophosphoglycerol, n-C16:0), EC 3.1.1.5
   1-Acyl-sn-glycero-3-phosphoglycerol (n-C16:0) + H2O => Glycerophosphoglycerol + H+ + Hexadecanoate (n-C16:0)  (cytosol)
   Genes: WAK_RS0107890 or WP_000487654.1

180. Lysophospholipase L1 (2-acylglycerophosphoglycerol, n-C16:1), EC 3.1.1.5
   1-Acyl-sn-glycero-3-phosphoglycerol (n-C16:1) + H2O => Glycerophosphoglycerol + H+ + Hexadecenoate (n-C16:1)  (cytosol)
   Genes: WAK_RS0107890 or WP_000487654.1

181. Lysophospholipase L1 (2-acylglycerophosphoglycerol, n-C18:0), EC 3.1.1.5
   1-Acyl-sn-glycero-3-phosphoglycerol (n-C18:0) + H2O => Glycerophosphoglycerol + H+ + octadecanoate (n-C18:0)  (cytosol)
   Genes: WAK_RS0107890 or WP_000487654.1

182. Lysophospholipase L1 (2-acylglycerophosphoglycerol, n-C18:1), EC 3.1.1.5
   1-Acyl-sn-glycero-3-phosphoglycerol (n-C18:1) + H2O => Glycerophosphoglycerol + H+ + octadecenoate (n-C18:1)  (cytosol)
   Genes: WP_000487654.1 or WAK_RS0107890

183. Lysophospholipase L2 (2-acylglycerophosphotidate, n-C12:0), EC 3.1.1.5
   2-dodecanoyl-sn-glycerol 3-phosphate + H2O => laurate + Glycerol 3-phosphate + 2 H+  (cytosol)
   Genes: WP_000487654.1 or WAK_RS0107890

184. Lysophospholipase L2 (2-acylglycerophosphotidate, n-C14:0), EC 3.1.1.5
   2-tetradecanoyl-sn-glycerol 3-phosphate + H2O => Glycerol 3-phosphate + 2 H+ + tetradecanoate (n-C14:0)  (cytosol)
   Genes: WAK_RS0107890 or WP_000487654.1

185. Lysophospholipase L2 (2-acylglycerophosphotidate, n-C14:1), EC 3.1.1.5
   2-tetradec-7-enoyl-sn-glycerol 3-phosphate + H2O => Glycerol 3-phosphate + 2 H+ + tetradecenoate (n-C14:1)  (cytosol)
   Genes: WAK_RS0107890 or WP_000487654.1

186. Lysophospholipase L2 (2-acylglycerophosphotidate, n-C16:0), EC 3.1.1.5
   2-hexadecanoyl-sn-glycerol 3-phosphate + H2O => Glycerol 3-phosphate + 2 H+ + Hexadecanoate (n-C16:0)  (cytosol)
   Genes: WP_000487654.1 or WAK_RS0107890

187. Lysophospholipase L2 (2-acylglycerophosphotidate, n-C16:1), EC 3.1.1.5
   2-hexadec-9-enoyl-sn-glycerol 3-phosphate + H2O => Glycerol 3-phosphate + 2 H+ + Hexadecenoate (n-C16:1)  (cytosol)
   Genes: WAK_RS0107890 or WP_000487654.1

188. Lysophospholipase L2 (2-acylglycerophosphotidate, n-C18:0), EC 3.1.1.5
   2-octadecanoyl-sn-glycerol 3-phosphate + H2O => Glycerol 3-phosphate + 2 H+ + octadecanoate (n-C18:0)  (cytosol)
   Genes: WP_000487654.1 or WAK_RS0107890

189. Lysophospholipase L2 (2-acylglycerophosphotidate, n-C18:1), EC 3.1.1.5
   2-octadec-11-enoyl-sn-glycerol 3-phosphate + H2O => Glycerol 3-phosphate + 2 H+ + octadecenoate (n-C18:1)  (cytosol)
   Genes: WAK_RS0107890 or WP_000487654.1

190. Lysophospholipase L2 (2-acylglycerophosphoethanolamine, n-C12:0), EC 3.1.1.5
   2-Acyl-sn-glycero-3-phosphoethanolamine (n-C12:0) + H2O => laurate + sn-Glycero-3-phosphoethanolamine + H+  (cytosol)
   Genes: WAK_RS0107890 or WP_000487654.1

191. Lysophospholipase L2 (2-acylglycerophosphoethanolamine, n-C14:0), EC 3.1.1.5
   2-Acyl-sn-glycero-3-phosphoethanolamine (n-C14:0) + H2O => sn-Glycero-3-phosphoethanolamine + H+ + tetradecanoate (n-C14:0)  (cytosol)
   Genes: WP_000487654.1 or WAK_RS0107890

192. Lysophospholipase L2 (2-acylglycerophosphoethanolamine, n-C14:1), EC 3.1.1.5
   2-Acyl-sn-glycero-3-phosphoethanolamine (n-C14:1) + H2O => sn-Glycero-3-phosphoethanolamine + H+ + tetradecenoate (n-C14:1)  (cytosol)
   Genes: WAK_RS0107890 or WP_000487654.1

193. Lysophospholipase L2 (2-acylglycerophosphoethanolamine, n-C16:0), EC 3.1.1.5
   2-Acyl-sn-glycero-3-phosphoethanolamine (n-C16:0) + H2O => sn-Glycero-3-phosphoethanolamine + H+ + Hexadecanoate (n-C16:0)  (cytosol)
   Genes: WP_000487654.1 or WAK_RS0107890

194. Lysophospholipase L2 (2-acylglycerophosphoethanolamine, n-C16:1), EC 3.1.1.5
   2-Acyl-sn-glycero-3-phosphoethanolamine (n-C16:1) + H2O => sn-Glycero-3-phosphoethanolamine + H+ + Hexadecenoate (n-C16:1)  (cytosol)
   Genes: WP_000487654.1 or WAK_RS0107890

195. Lysophospholipase L2 (2-acylglycerophosphoethanolamine, n-C18:0), EC 3.1.1.5
   2-Acyl-sn-glycero-3-phosphoethanolamine (n-C18:0) + H2O => sn-Glycero-3-phosphoethanolamine + H+ + octadecanoate (n-C18:0)  (cytosol)
   Genes: WAK_RS0107890 or WP_000487654.1

196. Lysophospholipase L2 (2-acylglycerophosphoethanolamine, n-C18:1), EC 3.1.1.5
   2-Acyl-sn-glycero-3-phosphoethanolamine (n-C18:1) + H2O => sn-Glycero-3-phosphoethanolamine + H+ + octadecenoate (n-C18:1)  (cytosol)
   Genes: WAK_RS0107890 or WP_000487654.1

197. Lysophospholipase L2 (2-acylglycerophosphoglycerol, n-C12:0), EC 3.1.1.5
   2-Acyl-sn-glycero-3-phosphoglycerol (n-C12:0) + H2O => laurate + Glycerophosphoglycerol + H+  (cytosol)
   Genes: WAK_RS0107890 or WP_000487654.1

198. Lysophospholipase L2 (2-acylglycerophosphoglycerol, n-C14:0), EC 3.1.1.5
   2-Acyl-sn-glycero-3-phosphoglycerol (n-C14:0) + H2O => Glycerophosphoglycerol + H+ + tetradecanoate (n-C14:0)  (cytosol)
   Genes: WP_000487654.1 or WAK_RS0107890

199. Lysophospholipase L2 (2-acylglycerophosphoglycerol, n-C14:1), EC 3.1.1.5
   2-Acyl-sn-glycero-3-phosphoglycerol (n-C14:1) + H2O => Glycerophosphoglycerol + H+ + tetradecenoate (n-C14:1)  (cytosol)
   Genes: WP_000487654.1 or WAK_RS0107890

200. Lysophospholipase L2 (2-acylglycerophosphoglycerol, n-C16:0), EC 3.1.1.5
   2-Acyl-sn-glycero-3-phosphoglycerol (n-C16:0) + H2O => Glycerophosphoglycerol + H+ + Hexadecanoate (n-C16:0)  (cytosol)
   Genes: WAK_RS0107890 or WP_000487654.1

201. Lysophospholipase L2 (2-acylglycerophosphoglycerol, n-C16:1), EC 3.1.1.5
   2-Acyl-sn-glycero-3-phosphoglycerol (n-C16:1) + H2O => Glycerophosphoglycerol + H+ + Hexadecenoate (n-C16:1)  (cytosol)
   Genes: WAK_RS0107890 or WP_000487654.1

202. Lysophospholipase L2 (2-acylglycerophosphoglycerol, n-C18:0), EC 3.1.1.5
   2-Acyl-sn-glycero-3-phosphoglycerol (n-C18:0) + H2O => Glycerophosphoglycerol + H+ + octadecanoate (n-C18:0)  (cytosol)
   Genes: WAK_RS0107890 or WP_000487654.1

203. Lysophospholipase L2 (2-acylglycerophosphoglycerol, n-C18:1), EC 3.1.1.5
   2-Acyl-sn-glycero-3-phosphoglycerol (n-C18:1) + H2O => Glycerophosphoglycerol + H+ + octadecenoate (n-C18:1)  (cytosol)
   Genes: WP_000487654.1 or WAK_RS0107890

204. Serine-phosphoethanolamine ethanolaminephosphohydrolase
   H2O + Serine phosphoethanolamine <=> O-phosphonatoethanaminium(1-) + H+ + L-serine  (cytosol)
   Genes: WAK_RS0114150

205. Phosphoethanolamine Cytidyltransferase, EC 2.7.7.14
   CTP + O-phosphonatoethanaminium(1-) + H+ => CDP-ethanolamine(1-) + Diphosphate  (cytosol)
   Genes: WAK_RS0119690

206. Alkyl Acylglycerol Phosphoethanolamine Transferase
   1-alkyl 2-acylglycerol + CDP-ethanolamine(1-) + H+ => 1-alkyl 2-acylglycerol 3-phosphoethanolamine + CMP + H2O  (cytosol)
   Genes: WP_000964131.1 or WAK_RS0102785

207. S-Adenosyl-L-Methionine:Ethanolamine-Phosphate N-Methyltransferase, EC 2.1.1.103
   S-Adenosyl-L-methionine + O-phosphonatoethanaminium(1-) <=> N-methylethanolaminium phosphate(1-) + S-Adenosyl-L-homocysteine + H+  (cytosol)
   Genes: WP_000139042.1

208. CTP:N-methylethanolamine-phosphate cytidylyltransferase
   N-methylethanolaminium phosphate(1-) + CTP + H+ <=> CDP-N-methylethanolamine + Diphosphate  (cytosol)
   Genes: WAK_RS0112590 or WP_000246138.1